Phosphatidylglycerophosphatase and protein-tyrosine phosphatase 1 (gene PTPMT1, UniProt Q8WUK0, HMDBP07398, locus 11p11.2); also called PTEN-like phosphatase, Phosphoinositide lipid phosphatase, Protein-tyrosine phosphatase mitochondrial 1 (part 24 of 79)

Organism: Homo sapiens

Pathways:
Cardiolipin Biosynthesis CL(a-13:0/i-13:0/i-14:0/a-17:0) (SMP45723); Cardiolipin Biosynthesis CL(a-13:0/i-13:0/i-14:0/a-21:0) (SMP45724); Cardiolipin Biosynthesis CL(a-13:0/i-13:0/i-14:0/a-25:0) (SMP45725); Cardiolipin Biosynthesis CL(a-13:0/i-13:0/i-14:0/i-12:0) (SMP45726); Cardiolipin Biosynthesis CL(a-13:0/i-13:0/i-14:0/i-13:0) (SMP45727); Cardiolipin Biosynthesis CL(a-13:0/i-13:0/i-14:0/i-14:0) (SMP45728); Cardiolipin Biosynthesis CL(a-13:0/i-13:0/i-14:0/i-15:0) (SMP45729); Cardiolipin Biosynthesis CL(a-13:0/i-13:0/i-14:0/i-16:0) (SMP45730); Cardiolipin Biosynthesis CL(a-13:0/i-13:0/i-14:0/i-17:0) (SMP45731); Cardiolipin Biosynthesis CL(a-13:0/i-13:0/i-14:0/i-18:0) (SMP45732); Cardiolipin Biosynthesis CL(a-13:0/i-13:0/i-14:0/i-19:0) (SMP45733); Cardiolipin Biosynthesis CL(a-13:0/i-13:0/i-14:0/i-20:0) (SMP45734); Cardiolipin Biosynthesis CL(a-13:0/i-13:0/i-14:0/i-21:0) (SMP45735); Cardiolipin Biosynthesis CL(a-13:0/i-13:0/i-14:0/i-22:0) (SMP45736); Cardiolipin Biosynthesis CL(a-13:0/i-13:0/i-14:0/i-24:0) (SMP45737); Cardiolipin Biosynthesis CL(a-13:0/i-13:0/i-15:0/18:2(9Z,11Z)) (SMP45738); Cardiolipin Biosynthesis CL(a-13:0/i-13:0/i-15:0/a-13:0) (SMP45739); Cardiolipin Biosynthesis CL(a-13:0/i-13:0/i-15:0/a-15:0) (SMP45740); Cardiolipin Biosynthesis CL(a-13:0/i-13:0/i-15:0/a-17:0) (SMP45741); Cardiolipin Biosynthesis CL(a-13:0/i-13:0/i-15:0/a-21:0) (SMP45742); Cardiolipin Biosynthesis CL(a-13:0/i-13:0/i-15:0/a-25:0) (SMP45743); Cardiolipin Biosynthesis CL(a-13:0/i-13:0/i-15:0/i-12:0) (SMP45744); Cardiolipin Biosynthesis CL(a-13:0/i-13:0/i-15:0/i-13:0) (SMP45745); Cardiolipin Biosynthesis CL(a-13:0/i-13:0/i-15:0/i-14:0) (SMP45746); Cardiolipin Biosynthesis CL(a-13:0/i-13:0/i-15:0/i-15:0) (SMP45747); Cardiolipin Biosynthesis CL(a-13:0/i-13:0/i-15:0/i-16:0) (SMP45748); Cardiolipin Biosynthesis CL(a-13:0/i-13:0/i-15:0/i-17:0) (SMP45749); Cardiolipin Biosynthesis CL(a-13:0/i-13:0/i-15:0/i-18:0) (SMP45750); Cardiolipin Biosynthesis CL(a-13:0/i-13:0/i-15:0/i-19:0) (SMP45751); Cardiolipin Biosynthesis CL(a-13:0/i-13:0/i-15:0/i-20:0) (SMP45752); Cardiolipin Biosynthesis CL(a-13:0/i-13:0/i-15:0/i-21:0) (SMP45753); Cardiolipin Biosynthesis CL(a-13:0/i-13:0/i-15:0/i-22:0) (SMP45754); Cardiolipin Biosynthesis CL(a-13:0/i-13:0/i-15:0/i-24:0) (SMP45755); Cardiolipin Biosynthesis CL(a-13:0/i-13:0/i-16:0/18:2(9Z,11Z)) (SMP45756); Cardiolipin Biosynthesis CL(a-13:0/i-13:0/i-16:0/a-13:0) (SMP45757); Cardiolipin Biosynthesis CL(a-13:0/i-13:0/i-16:0/a-15:0) (SMP45758); Cardiolipin Biosynthesis CL(a-13:0/i-13:0/i-16:0/a-17:0) (SMP45759); Cardiolipin Biosynthesis CL(a-13:0/i-13:0/i-16:0/a-21:0) (SMP45760); Cardiolipin Biosynthesis CL(a-13:0/i-13:0/i-16:0/a-25:0) (SMP45761); Cardiolipin Biosynthesis CL(a-13:0/i-13:0/i-16:0/i-12:0) (SMP45762); Cardiolipin Biosynthesis CL(a-13:0/i-13:0/i-16:0/i-13:0) (SMP45763); Cardiolipin Biosynthesis CL(a-13:0/i-13:0/i-16:0/i-14:0) (SMP45764); Cardiolipin Biosynthesis CL(a-13:0/i-13:0/i-16:0/i-15:0) (SMP45765); Cardiolipin Biosynthesis CL(a-13:0/i-13:0/i-16:0/i-16:0) (SMP45766); Cardiolipin Biosynthesis CL(a-13:0/i-13:0/i-16:0/i-17:0) (SMP45767); Cardiolipin Biosynthesis CL(a-13:0/i-13:0/i-16:0/i-18:0) (SMP45768); Cardiolipin Biosynthesis CL(a-13:0/i-13:0/i-16:0/i-19:0) (SMP45769); Cardiolipin Biosynthesis CL(a-13:0/i-13:0/i-16:0/i-20:0) (SMP45770); Cardiolipin Biosynthesis CL(a-13:0/i-13:0/i-16:0/i-21:0) (SMP45771); Cardiolipin Biosynthesis CL(a-13:0/i-13:0/i-16:0/i-22:0) (SMP45772); Cardiolipin Biosynthesis CL(a-13:0/i-13:0/i-16:0/i-24:0) (SMP45773); Cardiolipin Biosynthesis CL(a-13:0/i-13:0/i-17:0/18:2(9Z,11Z)) (SMP45774); Cardiolipin Biosynthesis CL(a-13:0/i-13:0/i-17:0/a-13:0) (SMP45775); Cardiolipin Biosynthesis CL(a-13:0/i-13:0/i-17:0/a-17:0) (SMP45776); Cardiolipin Biosynthesis CL(a-13:0/i-13:0/i-17:0/a-21:0) (SMP45777); Cardiolipin Biosynthesis CL(a-13:0/i-13:0/i-17:0/a-25:0) (SMP45778); Cardiolipin Biosynthesis CL(a-13:0/i-13:0/i-17:0/i-12:0) (SMP45779); Cardiolipin Biosynthesis CL(a-13:0/i-13:0/i-17:0/i-13:0) (SMP45780); Cardiolipin Biosynthesis CL(a-13:0/i-13:0/i-17:0/i-14:0) (SMP45781); Cardiolipin Biosynthesis CL(a-13:0/i-13:0/i-17:0/i-15:0) (SMP45782); Cardiolipin Biosynthesis CL(a-13:0/i-13:0/i-17:0/i-16:0) (SMP45783); Cardiolipin Biosynthesis CL(a-13:0/i-13:0/i-17:0/i-17:0) (SMP45784); Cardiolipin Biosynthesis CL(a-13:0/i-13:0/i-17:0/i-18:0) (SMP45785); Cardiolipin Biosynthesis CL(a-13:0/i-13:0/i-17:0/i-19:0) (SMP45786); Cardiolipin Biosynthesis CL(a-13:0/i-13:0/i-17:0/i-20:0) (SMP45787); Cardiolipin Biosynthesis CL(a-13:0/i-13:0/i-17:0/i-21:0) (SMP45788); Cardiolipin Biosynthesis CL(a-13:0/i-13:0/i-17:0/i-22:0) (SMP45789); Cardiolipin Biosynthesis CL(a-13:0/i-13:0/i-17:0/i-24:0) (SMP45790); Cardiolipin Biosynthesis CL(a-13:0/i-13:0/i-18:0/18:2(9Z,11Z)) (SMP45791); Cardiolipin Biosynthesis CL(a-13:0/i-13:0/i-18:0/a-13:0) (SMP45792); Cardiolipin Biosynthesis CL(a-13:0/i-13:0/i-18:0/a-15:0) (SMP45793); Cardiolipin Biosynthesis CL(a-13:0/i-13:0/i-18:0/a-17:0) (SMP45794); Cardiolipin Biosynthesis CL(a-13:0/i-13:0/i-18:0/a-21:0) (SMP45795); Cardiolipin Biosynthesis CL(a-13:0/i-13:0/i-18:0/a-25:0) (SMP45796); Cardiolipin Biosynthesis CL(a-13:0/i-13:0/i-18:0/i-12:0) (SMP45797); Cardiolipin Biosynthesis CL(a-13:0/i-13:0/i-18:0/i-13:0) (SMP45798); Cardiolipin Biosynthesis CL(a-13:0/i-13:0/i-18:0/i-14:0) (SMP45799); Cardiolipin Biosynthesis CL(a-13:0/i-13:0/i-18:0/i-15:0) (SMP45800); Cardiolipin Biosynthesis CL(a-13:0/i-13:0/i-18:0/i-16:0) (SMP45801); Cardiolipin Biosynthesis CL(a-13:0/i-13:0/i-18:0/i-17:0) (SMP45802); Cardiolipin Biosynthesis CL(a-13:0/i-13:0/i-18:0/i-18:0) (SMP45803); Cardiolipin Biosynthesis CL(a-13:0/i-13:0/i-18:0/i-19:0) (SMP45804); Cardiolipin Biosynthesis CL(a-13:0/i-13:0/i-18:0/i-20:0) (SMP45805); Cardiolipin Biosynthesis CL(a-13:0/i-13:0/i-18:0/i-21:0) (SMP45806); Cardiolipin Biosynthesis CL(a-13:0/i-13:0/i-18:0/i-22:0) (SMP45807); Cardiolipin Biosynthesis CL(a-13:0/i-13:0/i-18:0/i-24:0) (SMP45808); Cardiolipin Biosynthesis CL(a-13:0/i-13:0/i-19:0/18:2(9Z,11Z)) (SMP45809); Cardiolipin Biosynthesis CL(a-13:0/i-13:0/i-19:0/a-13:0) (SMP45810); Cardiolipin Biosynthesis CL(a-13:0/i-13:0/i-19:0/a-15:0) (SMP45811); Cardiolipin Biosynthesis CL(a-13:0/i-13:0/i-19:0/a-17:0) (SMP45812); Cardiolipin Biosynthesis CL(a-13:0/i-13:0/i-19:0/a-21:0) (SMP45813); Cardiolipin Biosynthesis CL(a-13:0/i-13:0/i-19:0/a-25:0) (SMP45814); Cardiolipin Biosynthesis CL(a-13:0/i-13:0/i-19:0/i-12:0) (SMP45815); Cardiolipin Biosynthesis CL(a-13:0/i-13:0/i-19:0/i-13:0) (SMP45816); Cardiolipin Biosynthesis CL(a-13:0/i-13:0/i-19:0/i-14:0) (SMP45817); Cardiolipin Biosynthesis CL(a-13:0/i-13:0/i-19:0/i-15:0) (SMP45818); Cardiolipin Biosynthesis CL(a-13:0/i-13:0/i-19:0/i-16:0) (SMP45819); Cardiolipin Biosynthesis CL(a-13:0/i-13:0/i-19:0/i-17:0) (SMP45820); Cardiolipin Biosynthesis CL(a-13:0/i-13:0/i-19:0/i-18:0) (SMP45821); Cardiolipin Biosynthesis CL(a-13:0/i-13:0/i-19:0/i-19:0) (SMP45822); Cardiolipin Biosynthesis CL(a-13:0/i-13:0/i-19:0/i-20:0) (SMP45823); Cardiolipin Biosynthesis CL(a-13:0/i-13:0/i-19:0/i-21:0) (SMP45824); Cardiolipin Biosynthesis CL(a-13:0/i-13:0/i-19:0/i-22:0) (SMP45825); Cardiolipin Biosynthesis CL(a-13:0/i-13:0/i-19:0/i-24:0) (SMP45826); Cardiolipin Biosynthesis CL(a-13:0/i-13:0/i-20:0/18:2(9Z,11Z)) (SMP45827); Cardiolipin Biosynthesis CL(a-13:0/i-13:0/i-20:0/a-13:0) (SMP45828); Cardiolipin Biosynthesis CL(a-13:0/i-13:0/i-20:0/a-15:0) (SMP45829); Cardiolipin Biosynthesis CL(a-13:0/i-13:0/i-20:0/a-17:0) (SMP45830); Cardiolipin Biosynthesis CL(a-13:0/i-13:0/i-20:0/a-21:0) (SMP45831); Cardiolipin Biosynthesis CL(a-13:0/i-13:0/i-20:0/a-25:0) (SMP45832); Cardiolipin Biosynthesis CL(a-13:0/i-13:0/i-20:0/i-12:0) (SMP45833); Cardiolipin Biosynthesis CL(a-13:0/i-13:0/i-20:0/i-13:0) (SMP45834); Cardiolipin Biosynthesis CL(a-13:0/i-13:0/i-20:0/i-14:0) (SMP45835); Cardiolipin Biosynthesis CL(a-13:0/i-13:0/i-20:0/i-15:0) (SMP45836); Cardiolipin Biosynthesis CL(a-13:0/i-13:0/i-20:0/i-16:0) (SMP45837); Cardiolipin Biosynthesis CL(a-13:0/i-13:0/i-20:0/i-17:0) (SMP45838); Cardiolipin Biosynthesis CL(a-13:0/i-13:0/i-20:0/i-18:0) (SMP45839); Cardiolipin Biosynthesis CL(a-13:0/i-13:0/i-20:0/i-19:0) (SMP45840); Cardiolipin Biosynthesis CL(a-13:0/i-13:0/i-20:0/i-20:0) (SMP45841); Cardiolipin Biosynthesis CL(a-13:0/i-13:0/i-20:0/i-21:0) (SMP45842); Cardiolipin Biosynthesis CL(a-13:0/i-13:0/i-20:0/i-22:0) (SMP45843); Cardiolipin Biosynthesis CL(a-13:0/i-13:0/i-20:0/i-24:0) (SMP45844); Cardiolipin Biosynthesis CL(a-13:0/i-13:0/i-21:0/18:2(9Z,11Z)) (SMP45845); Cardiolipin Biosynthesis CL(a-13:0/i-13:0/i-21:0/a-13:0) (SMP45846); Cardiolipin Biosynthesis CL(a-13:0/i-13:0/i-21:0/a-15:0) (SMP45847); Cardiolipin Biosynthesis CL(a-13:0/i-13:0/i-21:0/a-17:0) (SMP45848); Cardiolipin Biosynthesis CL(a-13:0/i-13:0/i-21:0/a-21:0) (SMP45849); Cardiolipin Biosynthesis CL(a-13:0/i-13:0/i-21:0/a-25:0) (SMP45850); Cardiolipin Biosynthesis CL(a-13:0/i-13:0/i-21:0/i-12:0) (SMP45851); Cardiolipin Biosynthesis CL(a-13:0/i-13:0/i-21:0/i-13:0) (SMP45852); Cardiolipin Biosynthesis CL(a-13:0/i-13:0/i-21:0/i-14:0) (SMP45853); Cardiolipin Biosynthesis CL(a-13:0/i-13:0/i-21:0/i-15:0) (SMP45854); Cardiolipin Biosynthesis CL(a-13:0/i-13:0/i-21:0/i-16:0) (SMP45855); Cardiolipin Biosynthesis CL(a-13:0/i-13:0/i-21:0/i-17:0) (SMP45856); Cardiolipin Biosynthesis CL(a-13:0/i-13:0/i-21:0/i-18:0) (SMP45857); Cardiolipin Biosynthesis CL(a-13:0/i-13:0/i-21:0/i-19:0) (SMP45858); Cardiolipin Biosynthesis CL(a-13:0/i-13:0/i-21:0/i-20:0) (SMP45859); Cardiolipin Biosynthesis CL(a-13:0/i-13:0/i-21:0/i-21:0) (SMP45860); Cardiolipin Biosynthesis CL(a-13:0/i-13:0/i-21:0/i-22:0) (SMP45861); Cardiolipin Biosynthesis CL(a-13:0/i-13:0/i-21:0/i-24:0) (SMP45862); Cardiolipin Biosynthesis CL(a-13:0/i-13:0/i-22:0/18:2(9Z,11Z)) (SMP45863); Cardiolipin Biosynthesis CL(a-13:0/i-13:0/i-22:0/a-13:0) (SMP45864); Cardiolipin Biosynthesis CL(a-13:0/i-13:0/i-22:0/a-15:0) (SMP45865); Cardiolipin Biosynthesis CL(a-13:0/i-13:0/i-22:0/a-17:0) (SMP45866); Cardiolipin Biosynthesis CL(a-13:0/i-13:0/i-22:0/a-21:0) (SMP45867); Cardiolipin Biosynthesis CL(a-13:0/i-13:0/i-22:0/a-25:0) (SMP45868); Cardiolipin Biosynthesis CL(a-13:0/i-13:0/i-22:0/i-12:0) (SMP45869); Cardiolipin Biosynthesis CL(a-13:0/i-13:0/i-22:0/i-13:0) (SMP45870); Cardiolipin Biosynthesis CL(a-13:0/i-13:0/i-22:0/i-14:0) (SMP45871); Cardiolipin Biosynthesis CL(a-13:0/i-13:0/i-22:0/i-15:0) (SMP45872); Cardiolipin Biosynthesis CL(a-13:0/i-13:0/i-22:0/i-16:0) (SMP45873); Cardiolipin Biosynthesis CL(a-13:0/i-13:0/i-22:0/i-17:0) (SMP45874); Cardiolipin Biosynthesis CL(a-13:0/i-13:0/i-22:0/i-18:0) (SMP45875); Cardiolipin Biosynthesis CL(a-13:0/i-13:0/i-22:0/i-19:0) (SMP45876); Cardiolipin Biosynthesis CL(a-13:0/i-13:0/i-22:0/i-20:0) (SMP45877); Cardiolipin Biosynthesis CL(a-13:0/i-13:0/i-22:0/i-21:0) (SMP45878); Cardiolipin Biosynthesis CL(a-13:0/i-13:0/i-22:0/i-22:0) (SMP45879); Cardiolipin Biosynthesis CL(a-13:0/i-13:0/i-22:0/i-24:0) (SMP45880); Cardiolipin Biosynthesis CL(a-13:0/i-13:0/i-24:0/18:2(9Z,11Z)) (SMP45881); Cardiolipin Biosynthesis CL(a-13:0/i-13:0/i-24:0/a-13:0) (SMP45882); Cardiolipin Biosynthesis CL(a-13:0/i-13:0/i-24:0/a-15:0) (SMP45883); Cardiolipin Biosynthesis CL(a-13:0/i-13:0/i-24:0/a-17:0) (SMP45884); Cardiolipin Biosynthesis CL(a-13:0/i-13:0/i-24:0/a-21:0) (SMP45885); Cardiolipin Biosynthesis CL(a-13:0/i-13:0/i-24:0/a-25:0) (SMP45886); Cardiolipin Biosynthesis CL(a-13:0/i-13:0/i-24:0/i-12:0) (SMP45887); Cardiolipin Biosynthesis CL(a-13:0/i-13:0/i-24:0/i-13:0) (SMP45888); Cardiolipin Biosynthesis CL(a-13:0/i-13:0/i-24:0/i-14:0) (SMP45889); Cardiolipin Biosynthesis CL(a-13:0/i-13:0/i-24:0/i-15:0) (SMP45890); Cardiolipin Biosynthesis CL(a-13:0/i-13:0/i-24:0/i-16:0) (SMP45891); Cardiolipin Biosynthesis CL(a-13:0/i-13:0/i-24:0/i-17:0) (SMP45892); Cardiolipin Biosynthesis CL(a-13:0/i-13:0/i-24:0/i-18:0) (SMP45893); Cardiolipin Biosynthesis CL(a-13:0/i-13:0/i-24:0/i-19:0) (SMP45894); Cardiolipin Biosynthesis CL(a-13:0/i-13:0/i-24:0/i-20:0) (SMP45895); Cardiolipin Biosynthesis CL(a-13:0/i-13:0/i-24:0/i-21:0) (SMP45896); Cardiolipin Biosynthesis CL(a-13:0/i-13:0/i-24:0/i-22:0) (SMP45897); Cardiolipin Biosynthesis CL(a-13:0/i-13:0/i-24:0/i-24:0) (SMP45898); Cardiolipin Biosynthesis CL(a-13:0/i-14:0/18:2(9Z,11Z)/18:2(9Z,11Z)) (SMP45899); Cardiolipin Biosynthesis CL(a-13:0/i-14:0/18:2(9Z,11Z)/a-13:0) (SMP45900); Cardiolipin Biosynthesis CL(a-13:0/i-14:0/18:2(9Z,11Z)/a-15:0) (SMP45901); Cardiolipin Biosynthesis CL(a-13:0/i-14:0/18:2(9Z,11Z)/a-17:0) (SMP45902); Cardiolipin Biosynthesis CL(a-13:0/i-14:0/18:2(9Z,11Z)/a-25:0) (SMP45903); Cardiolipin Biosynthesis CL(a-13:0/i-14:0/18:2(9Z,11Z)/i-12:0) (SMP45904); Cardiolipin Biosynthesis CL(a-13:0/i-14:0/18:2(9Z,11Z)/i-13:0) (SMP45905); Cardiolipin Biosynthesis CL(a-13:0/i-14:0/18:2(9Z,11Z)/i-14:0) (SMP45906); Cardiolipin Biosynthesis CL(a-13:0/i-14:0/18:2(9Z,11Z)/i-15:0) (SMP45907); Cardiolipin Biosynthesis CL(a-13:0/i-14:0/18:2(9Z,11Z)/i-16:0) (SMP45908); Cardiolipin Biosynthesis CL(a-13:0/i-14:0/18:2(9Z,11Z)/i-17:0) (SMP45909); Cardiolipin Biosynthesis CL(a-13:0/i-14:0/18:2(9Z,11Z)/i-18:0) (SMP45910); Cardiolipin Biosynthesis CL(a-13:0/i-14:0/18:2(9Z,11Z)/i-19:0) (SMP45911); Cardiolipin Biosynthesis CL(a-13:0/i-14:0/18:2(9Z,11Z)/i-20:0) (SMP45912); Cardiolipin Biosynthesis CL(a-13:0/i-14:0/18:2(9Z,11Z)/i-21:0) (SMP45913); Cardiolipin Biosynthesis CL(a-13:0/i-14:0/18:2(9Z,11Z)/i-22:0) (SMP45914); Cardiolipin Biosynthesis CL(a-13:0/i-14:0/18:2(9Z,11Z)/i-24:0) (SMP45915); Cardiolipin Biosynthesis CL(a-13:0/i-14:0/a-13:0/18:2(9Z,11Z)) (SMP45916); Cardiolipin Biosynthesis CL(a-13:0/i-14:0/a-13:0/a-13:0) (SMP45917); Cardiolipin Biosynthesis CL(a-13:0/i-14:0/a-13:0/a-15:0) (SMP45918); Cardiolipin Biosynthesis CL(a-13:0/i-14:0/a-13:0/a-17:0) (SMP45919); Cardiolipin Biosynthesis CL(a-13:0/i-14:0/a-13:0/a-21:0) (SMP45920); Cardiolipin Biosynthesis CL(a-13:0/i-14:0/a-13:0/a-25:0) (SMP45921); Cardiolipin Biosynthesis CL(a-13:0/i-14:0/a-13:0/i-12:0) (SMP45922); Cardiolipin Biosynthesis CL(a-13:0/i-14:0/a-13:0/i-13:0) (SMP45923); Cardiolipin Biosynthesis CL(a-13:0/i-14:0/a-13:0/i-14:0) (SMP45924); Cardiolipin Biosynthesis CL(a-13:0/i-14:0/a-13:0/i-15:0) (SMP45925); Cardiolipin Biosynthesis CL(a-13:0/i-14:0/a-13:0/i-16:0) (SMP45926); Cardiolipin Biosynthesis CL(a-13:0/i-14:0/a-13:0/i-17:0) (SMP45927); Cardiolipin Biosynthesis CL(a-13:0/i-14:0/a-13:0/i-18:0) (SMP45928); Cardiolipin Biosynthesis CL(a-13:0/i-14:0/a-13:0/i-19:0) (SMP45929); Cardiolipin Biosynthesis CL(a-13:0/i-14:0/a-13:0/i-20:0) (SMP45930); Cardiolipin Biosynthesis CL(a-13:0/i-14:0/a-13:0/i-21:0) (SMP45931); Cardiolipin Biosynthesis CL(a-13:0/i-14:0/a-13:0/i-22:0) (SMP45932); Cardiolipin Biosynthesis CL(a-13:0/i-14:0/a-13:0/i-24:0) (SMP45933); Cardiolipin Biosynthesis CL(a-13:0/i-14:0/a-15:0/18:2(9Z,11Z)) (SMP45934); Cardiolipin Biosynthesis CL(a-13:0/i-14:0/a-15:0/a-13:0) (SMP45935); Cardiolipin Biosynthesis CL(a-13:0/i-14:0/a-15:0/a-15:0) (SMP45936); Cardiolipin Biosynthesis CL(a-13:0/i-14:0/a-15:0/a-17:0) (SMP45937); Cardiolipin Biosynthesis CL(a-13:0/i-14:0/a-15:0/a-21:0) (SMP45938); Cardiolipin Biosynthesis CL(a-13:0/i-14:0/a-15:0/a-25:0) (SMP45939); Cardiolipin Biosynthesis CL(a-13:0/i-14:0/a-15:0/i-12:0) (SMP45940); Cardiolipin Biosynthesis CL(a-13:0/i-14:0/a-15:0/i-13:0) (SMP45941); Cardiolipin Biosynthesis CL(a-13:0/i-14:0/a-15:0/i-14:0) (SMP45942); Cardiolipin Biosynthesis CL(a-13:0/i-14:0/a-15:0/i-15:0) (SMP45943); Cardiolipin Biosynthesis CL(a-13:0/i-14:0/a-15:0/i-16:0) (SMP45944); Cardiolipin Biosynthesis CL(a-13:0/i-14:0/a-15:0/i-17:0) (SMP45945); Cardiolipin Biosynthesis CL(a-13:0/i-14:0/a-15:0/i-18:0) (SMP45946); Cardiolipin Biosynthesis CL(a-13:0/i-14:0/a-15:0/i-19:0) (SMP45947); Cardiolipin Biosynthesis CL(a-13:0/i-14:0/a-15:0/i-20:0) (SMP45948); Cardiolipin Biosynthesis CL(a-13:0/i-14:0/a-15:0/i-21:0) (SMP45949); Cardiolipin Biosynthesis CL(a-13:0/i-14:0/a-15:0/i-22:0) (SMP45950); Cardiolipin Biosynthesis CL(a-13:0/i-14:0/a-15:0/i-24:0) (SMP45951); Cardiolipin Biosynthesis CL(a-13:0/i-14:0/a-17:0/18:2(9Z,11Z)) (SMP45952); Cardiolipin Biosynthesis CL(a-13:0/i-14:0/a-17:0/a-13:0) (SMP45953); Cardiolipin Biosynthesis CL(a-13:0/i-14:0/a-17:0/a-15:0) (SMP45954); Cardiolipin Biosynthesis CL(a-13:0/i-14:0/a-17:0/a-17:0) (SMP45955); Cardiolipin Biosynthesis CL(a-13:0/i-14:0/a-17:0/a-21:0) (SMP45956); Cardiolipin Biosynthesis CL(a-13:0/i-14:0/a-17:0/a-25:0) (SMP45957); Cardiolipin Biosynthesis CL(a-13:0/i-14:0/a-17:0/i-12:0) (SMP45958); Cardiolipin Biosynthesis CL(a-13:0/i-14:0/a-17:0/i-13:0) (SMP45959); Cardiolipin Biosynthesis CL(a-13:0/i-14:0/a-17:0/i-14:0) (SMP45960); Cardiolipin Biosynthesis CL(a-13:0/i-14:0/a-17:0/i-15:0) (SMP45961); Cardiolipin Biosynthesis CL(a-13:0/i-14:0/a-17:0/i-16:0) (SMP45962); Cardiolipin Biosynthesis CL(a-13:0/i-14:0/a-17:0/i-17:0) (SMP45963); Cardiolipin Biosynthesis CL(a-13:0/i-14:0/a-17:0/i-18:0) (SMP45964); Cardiolipin Biosynthesis CL(a-13:0/i-14:0/a-17:0/i-19:0) (SMP45965); Cardiolipin Biosynthesis CL(a-13:0/i-14:0/a-17:0/i-20:0) (SMP45966); Cardiolipin Biosynthesis CL(a-13:0/i-14:0/a-17:0/i-21:0) (SMP45967); Cardiolipin Biosynthesis CL(a-13:0/i-14:0/a-17:0/i-22:0) (SMP45968); Cardiolipin Biosynthesis CL(a-13:0/i-14:0/a-17:0/i-24:0) (SMP45969); Cardiolipin Biosynthesis CL(a-13:0/i-14:0/a-21:0/18:2(9Z,11Z)) (SMP45970); Cardiolipin Biosynthesis CL(a-13:0/i-14:0/a-21:0/a-13:0) (SMP45971); Cardiolipin Biosynthesis CL(a-13:0/i-14:0/a-21:0/a-15:0) (SMP45972); Cardiolipin Biosynthesis CL(a-13:0/i-14:0/a-21:0/a-17:0) (SMP45973); Cardiolipin Biosynthesis CL(a-13:0/i-14:0/a-21:0/a-21:0) (SMP45974); Cardiolipin Biosynthesis CL(a-13:0/i-14:0/a-21:0/a-25:0) (SMP45975); Cardiolipin Biosynthesis CL(a-13:0/i-14:0/a-21:0/i-12:0) (SMP45976); Cardiolipin Biosynthesis CL(a-13:0/i-14:0/a-21:0/i-13:0) (SMP45977); Cardiolipin Biosynthesis CL(a-13:0/i-14:0/a-21:0/i-14:0) (SMP45978); Cardiolipin Biosynthesis CL(a-13:0/i-14:0/a-21:0/i-15:0) (SMP45979); Cardiolipin Biosynthesis CL(a-13:0/i-14:0/a-21:0/i-16:0) (SMP45980); Cardiolipin Biosynthesis CL(a-13:0/i-14:0/a-21:0/i-17:0) (SMP45981); Cardiolipin Biosynthesis CL(a-13:0/i-14:0/a-21:0/i-18:0) (SMP45982); Cardiolipin Biosynthesis CL(a-13:0/i-14:0/a-21:0/i-19:0) (SMP45983); Cardiolipin Biosynthesis CL(a-13:0/i-14:0/a-21:0/i-20:0) (SMP45984); Cardiolipin Biosynthesis CL(a-13:0/i-14:0/a-21:0/i-21:0) (SMP45985); Cardiolipin Biosynthesis CL(a-13:0/i-14:0/a-21:0/i-22:0) (SMP45986); Cardiolipin Biosynthesis CL(a-13:0/i-14:0/a-21:0/i-24:0) (SMP45987); Cardiolipin Biosynthesis CL(a-13:0/i-14:0/a-25:0/18:2(9Z,11Z)) (SMP45988); Cardiolipin Biosynthesis CL(a-13:0/i-14:0/a-25:0/a-13:0) (SMP45989); Cardiolipin Biosynthesis CL(a-13:0/i-14:0/a-25:0/a-15:0) (SMP45990); Cardiolipin Biosynthesis CL(a-13:0/i-14:0/a-25:0/a-17:0) (SMP45991); Cardiolipin Biosynthesis CL(a-13:0/i-14:0/a-25:0/a-21:0) (SMP45992); Cardiolipin Biosynthesis CL(a-13:0/i-14:0/a-25:0/a-25:0) (SMP45993); Cardiolipin Biosynthesis CL(a-13:0/i-14:0/a-25:0/i-12:0) (SMP45994); Cardiolipin Biosynthesis CL(a-13:0/i-14:0/a-25:0/i-13:0) (SMP45995); Cardiolipin Biosynthesis CL(a-13:0/i-14:0/a-25:0/i-14:0) (SMP45996); Cardiolipin Biosynthesis CL(a-13:0/i-14:0/a-25:0/i-15:0) (SMP45997); Cardiolipin Biosynthesis CL(a-13:0/i-14:0/a-25:0/i-16:0) (SMP45998); Cardiolipin Biosynthesis CL(a-13:0/i-14:0/a-25:0/i-17:0) (SMP45999); Cardiolipin Biosynthesis CL(a-13:0/i-14:0/a-25:0/i-18:0) (SMP46000); Cardiolipin Biosynthesis CL(a-13:0/i-14:0/a-25:0/i-19:0) (SMP46001); Cardiolipin Biosynthesis CL(a-13:0/i-14:0/a-25:0/i-20:0) (SMP46002); Cardiolipin Biosynthesis CL(a-13:0/i-14:0/a-25:0/i-21:0) (SMP46003); Cardiolipin Biosynthesis CL(a-13:0/i-14:0/a-25:0/i-22:0) (SMP46004); Cardiolipin Biosynthesis CL(a-13:0/i-14:0/a-25:0/i-24:0) (SMP46005); Cardiolipin Biosynthesis CL(a-13:0/i-14:0/i-12:0/18:2(9Z,11Z)) (SMP46006); Cardiolipin Biosynthesis CL(a-13:0/i-14:0/i-12:0/a-13:0) (SMP46007); Cardiolipin Biosynthesis CL(a-13:0/i-14:0/i-12:0/a-15:0) (SMP46008); Cardiolipin Biosynthesis CL(a-13:0/i-14:0/i-12:0/a-17:0) (SMP46009); Cardiolipin Biosynthesis CL(a-13:0/i-14:0/i-12:0/a-21:0) (SMP46010); Cardiolipin Biosynthesis CL(a-13:0/i-14:0/i-12:0/a-25:0) (SMP46011); Cardiolipin Biosynthesis CL(a-13:0/i-14:0/i-12:0/i-12:0) (SMP46012); Cardiolipin Biosynthesis CL(a-13:0/i-14:0/i-12:0/i-13:0) (SMP46013); Cardiolipin Biosynthesis CL(a-13:0/i-14:0/i-12:0/i-14:0) (SMP46014); Cardiolipin Biosynthesis CL(a-13:0/i-14:0/i-12:0/i-15:0) (SMP46015); Cardiolipin Biosynthesis CL(a-13:0/i-14:0/i-12:0/i-16:0) (SMP46016); Cardiolipin Biosynthesis CL(a-13:0/i-14:0/i-12:0/i-17:0) (SMP46017); Cardiolipin Biosynthesis CL(a-13:0/i-14:0/i-12:0/i-18:0) (SMP46018); Cardiolipin Biosynthesis CL(a-13:0/i-14:0/i-12:0/i-19:0) (SMP46019); Cardiolipin Biosynthesis CL(a-13:0/i-14:0/i-12:0/i-20:0) (SMP46020); Cardiolipin Biosynthesis CL(a-13:0/i-14:0/i-12:0/i-21:0) (SMP46021); Cardiolipin Biosynthesis CL(a-13:0/i-14:0/i-12:0/i-22:0) (SMP46022); Cardiolipin Biosynthesis CL(a-13:0/i-14:0/i-12:0/i-24:0) (SMP46023); Cardiolipin Biosynthesis CL(a-13:0/i-14:0/i-13:0/18:2(9Z,11Z)) (SMP46024); Cardiolipin Biosynthesis CL(a-13:0/i-14:0/i-13:0/a-13:0) (SMP46025); Cardiolipin Biosynthesis CL(a-13:0/i-14:0/i-13:0/a-15:0) (SMP46026); Cardiolipin Biosynthesis CL(a-13:0/i-14:0/i-13:0/a-17:0) (SMP46027); Cardiolipin Biosynthesis CL(a-13:0/i-14:0/i-13:0/a-21:0) (SMP46028); Cardiolipin Biosynthesis CL(a-13:0/i-14:0/i-13:0/a-25:0) (SMP46029); Cardiolipin Biosynthesis CL(a-13:0/i-14:0/i-13:0/i-12:0) (SMP46030); Cardiolipin Biosynthesis CL(a-13:0/i-14:0/i-13:0/i-13:0) (SMP46031); Cardiolipin Biosynthesis CL(a-13:0/i-14:0/i-13:0/i-14:0) (SMP46032); Cardiolipin Biosynthesis CL(a-13:0/i-14:0/i-13:0/i-15:0) (SMP46033); Cardiolipin Biosynthesis CL(a-13:0/i-14:0/i-13:0/i-16:0) (SMP46034); Cardiolipin Biosynthesis CL(a-13:0/i-14:0/i-13:0/i-17:0) (SMP46035); Cardiolipin Biosynthesis CL(a-13:0/i-14:0/i-13:0/i-18:0) (SMP46036); Cardiolipin Biosynthesis CL(a-13:0/i-14:0/i-13:0/i-19:0) (SMP46037); Cardiolipin Biosynthesis CL(a-13:0/i-14:0/i-13:0/i-20:0) (SMP46038); Cardiolipin Biosynthesis CL(a-13:0/i-14:0/i-13:0/i-21:0) (SMP46039); Cardiolipin Biosynthesis CL(a-13:0/i-14:0/i-13:0/i-22:0) (SMP46040); Cardiolipin Biosynthesis CL(a-13:0/i-14:0/i-13:0/i-24:0) (SMP46041); Cardiolipin Biosynthesis CL(a-13:0/i-14:0/i-14:0/18:2(9Z,11Z)) (SMP46042)